Lactobacillus plantarum strain RI-208 (Tjmoutinho/Lactobacillus): Cysteine and methionine metabolism
Organism: Lactiplantibacillus plantarum
17 reactions and 18 genes.
The model file names no subsystems; reactions are grouped by the subsystem or pathway that their identifiers have in BiGG, VMH, KEGG or MetaCyc, so a group may be only a fragment of its pathway.

reaction | equation | compartment | EC | gene rule | PMID
acetyl-CoA:L-serine O-acetyltransferase | Acetyl-CoA + L-Serine => CoA + O-Acetyl-L-serine | cytosol | 2.3.1.30 | 1590_._364_._peg_._206 | -
Methylthioadenosine methylthioribohydrolase | H2O + 5-Methylthioadenosine <=> Adenine + 5-Methylthio-D-ribose | cytosol | 3.2.2.16, 3.2.2.9 | 1590_._364_._peg_._2333 and 1590_._364_._peg_._2333 | -
S-Adenosyl-L-homocysteine homocysteinylribohydrolase | H2O + S-Adenosyl-homocysteine <=> Adenine + S-Ribosylhomocysteine | cytosol | 3.2.2.9 | 1590_._364_._peg_._2333 and 1590_._364_._peg_._2333 | -
L-Cysteine hydrogen-sulfide-lyase (deaminating; pyruvate-forming) | H2O + L-Cysteine => NH3 + Pyruvate + H+ + H2S | cytosol | 4.1.99.1, 4.4.1.1, 4.4.1.28 | 1590_._364_._peg_._205 | -
O4-succinyl-L-homoserine:hydrogen sulfide S-(3-amino-3-carboxypropyl)transferase | H2S + O-Succinyl-L-homoserine => Succinate + Homocysteine | cytosol | 2.5.1.-, 2.5.1.48 | 1590_._364_._peg_._1903 | -
S-Adenosyl-L-methionine:L-homocysteine S-methyltransferase | S-Adenosyl-L-methionine + Homocysteine => S-Adenosyl-homocysteine + L-Methionine + H+ | cytosol | 2.1.1.10 | 1590_._364_._peg_._482 | -
S-Adenosyl-L-homocysteine hydrolase | H2O + S-Adenosyl-homocysteine <=> Homocysteine + Adenosine | cytosol | 3.3.1.1 | 1590_._364_._peg_._1957 | -
5-Methyltetrahydropteroyltri-L-glutamate:L-homocysteine S-methyltransferase | Homocysteine + 5-Methyltetrahydropteroyltri-L-glutamate <=> L-Methionine + Tetrahydropteroyltri-L-glutamate | cytosol | 2.1.1.14 | 1590_._364_._peg_._422 or 1590_._364_._peg_._858 | -
ATP:L-methionine S-adenosyltransferase | H2O + ATP + L-Methionine => Phosphate + PPi + S-Adenosyl-L-methionine + H+ | cytosol | 2.5.1.6 | 1590_._364_._peg_._478 | -
2-keto-4-methylthiobutyrate transamination | L-Glutamate + 4-methylthio 2-oxobutyrate <=> 2-Oxoglutarate + L-Methionine | cytosol | 2.6.1.5, 2.6.1.57 | 1590_._364_._peg_._2221 | -
O-acetyl-L-homoserine:hydrogen sulfide S-(3-amino-3-carboxypropyl)transferase | H2S + O-Acetyl-L-homoserine => Acetate + Homocysteine | cytosol | 2.5.1.49, 4.2.99.10 | 1590_._364_._peg_._1903 | -
O-Acetyl-L-homoserine succinate-lyase (adding cysteine) | L-Cysteine + O-Acetyl-L-homoserine <=> Acetate + H+ + Cystathionine | cytosol | 2.5.1.48 | 1590_._364_._peg_._130 | -
Acetyl-CoA:L-homoserine O-acetyltransferase | Acetyl-CoA + L-Homoserine <=> CoA + O-Acetyl-L-homoserine | cytosol | 2.3.1.31 | 1590_._364_._peg_._1711 | -
O-acetyl-L-homoserine acetate-lyase (L-homocysteine forming) | H2S2O3 + O-Acetyl-L-homoserine + trdrd => Acetate + H+ + Sulfite + Homocysteine + trdox | cytosol | - | 1590_._364_._peg_._1903 | -
3-Mercaptolactate:NAD+ oxidoreductase | NAD + 3-Mercaptolactate <=> NADH + H+ + Mercaptopyruvate | cytosol | 1.1.1.27 | 1590_._364_._peg_._1275 or 1590_._364_._peg_._1722 or 1590_._364_._peg_._2230 or 1590_._364_._peg_._263 or 1590_._364_._peg_._964 | -
Succinyl-CoA:L-homoserine O-succinyltransferase | Succinyl-CoA + L-Homoserine => CoA + O-Succinyl-L-homoserine | cytosol | 2.3.1.46 | 1590_._364_._peg_._1904 | -
O-Succinyl-L-homoserine succinate-lyase (deaminating; 2-oxobutanoate-forming) | H2O + O-Succinyl-L-homoserine => NH3 + Succinate + H+ + 2-Oxobutyrate | cytosol | 2.5.1.48, 4.3.1.- | 1590_._364_._peg_._130 | -

Genes: 1590_._364_._peg_._206, 1590_._364_._peg_._2333, 1590_._364_._peg_._482, 1590_._364_._peg_._1903, 1590_._364_._peg_._422, 1590_._364_._peg_._858, 1590_._364_._peg_._205, 1590_._364_._peg_._478, 1590_._364_._peg_._130, 1590_._364_._peg_._1711, 1590_._364_._peg_._1275, 1590_._364_._peg_._1722, 1590_._364_._peg_._2230, 1590_._364_._peg_._263, 1590_._364_._peg_._964, 1590_._364_._peg_._2221, 1590_._364_._peg_._1957, 1590_._364_._peg_._1904